One subsystem of AGORA2 Escherichia coli O45 H2 str 03 EN 705, a genome-scale metabolic model of Escherichia coli O45 H2 str 03 EN 705, version 2.01: 7 reactions and 10 genes.

reaction | equation | compartment | EC | gene rule | PMID
N-acetylglutamate synthase | Acetyl-CoA + L-glutamate -> N-acetyl-L-glutamate(2-) + CoA + H+ | cytosol | 2.3.1.1 | 1078033.4.2597_1.peg | -
Acetylornithine deacetylase, reversible | N(2)-acetyl-L-ornithine + H2O <-> Acetate + Ornithine | cytosol | 3.5.1.14, 3.5.1.16 | 1078033.4.4344_14.peg or 1078033.4.5005_14.peg or 1078033.4.700_8.peg or 1078033.4.832_10.peg | -
ornithine carbamoyltransferase | Carbamoyl phosphate + Ornithine <-> L-citrulline + H+ + phosphate | cytosol | 2.1.3.3 | 1078033.4.3888_21.peg | -
Ornithine Decarboxylase | H+ + Ornithine -> CO2 + Putrescine | cytosol | 4.1.1.17 | KEU_RS0118600 or KEU_RS0111565 | -
Spermidine Synthase | S-Adenosylmethioninamine + Putrescine -> 5-Methylthioadenosine + H+ + Spermidine | cytosol | 2.5.1.16 | KEU_RS0100575 | -
N-acetyl-g-glutamyl-phosphate reductase | 2-acetamido-5-oxopentanoate + NADP+ + phosphate <-> N-acetyl-L-gamma-glutamyl phosphate(3-) + H+ + NADPH | cytosol | 1.2.1.38 | 1078033.4.2756.peg | -
L-Glutamate 5-Semialdehyde Dehydratase (Spontaneous) | L-Glutamate 5-semialdehyde -> 1-Pyrroline-5-carboxylate + H2O + H+ | cytosol | - | - | -

Subsystem: Urea cycle